Pyruvate metabolism in an organism or community that the file does not name
Subsystem of N_pharaonis (ankueken/network_reduction_by_balanced_complexes), a genome-scale metabolic model of an organism or community that the file does not name. It holds 9 reactions.
The model file names no subsystems; reactions are grouped by the subsystem or pathway that their identifiers have in BiGG, VMH, KEGG or MetaCyc, so a group may be only a fragment of its pathway.

1. Acetyl phosphate phosphohydrolase
   Acetylphosphate + H2O => Phosphate + Acetate + H+  (intracellular)

2. Acetate:CoA ligase (AMP-forming)
   ATP + Acetate => PPi + Acetyl adenylate  (intracellular)

3. Acetyl adenylate:CoA ligase (AMP-forming)
   CoA + Acetyl adenylate => AMP + Acetyl-CoA + H+  (intracellular)

4. L-Malate glyoxylate-lyase (CoA-acetylating)
   H2O + Glyoxalate + Acetyl-CoA => CoA + L-Malate + H+  (intracellular)

5. (S)-Malate:NADP+ oxidoreductase(oxaloacetate-decarboxylating)
   NADP + L-Malate => CO2 + NADPH + Pyruvate  (intracellular)

6. ATP:pyruvate,water phosphotransferase
   H2O + ATP + Pyruvate => Phosphate + AMP + 2 H+ + Phosphoenolpyruvate  (intracellular)

7. (R)-Lactate:NAD+ oxidoreductase
   NADH + Pyruvate + H+ => D-Lactate + NAD  (intracellular)

8. (R)-Lactate:NAD+ oxidoreductase
   D-Lactate + NAD => NADH + Pyruvate + H+  (intracellular)

9. Acetyl-CoA hydrolase
   H2O + Acetyl-CoA => CoA + Acetate + H+  (intracellular)